EMBL GEMs Lachnoanaerobaculum saburreum DNF00896: Tyrosine, Tryptophan, and Phenylalanine Metabolism
Organism: Lachnoanaerobaculum saburreum DNF00896
22 reactions and 24 genes.
The model file names no subsystems; reactions are grouped by the subsystem or pathway that their identifiers have in BiGG, VMH, KEGG or MetaCyc, so a group may be only a fragment of its pathway.

1. 3-deoxy-D-arabino-heptulosonate 7-phosphate synthetase, EC 2.5.1.54
   D-Erythrose 4-phosphate + H2O + Phosphoenolpyruvate → 2-Dehydro-3-deoxy-D-arabino-heptonate 7-phosphate + Phosphate  (cytosol)
   Genes: WP_060931388.1 or WP_060932042.1

2. 3-dehydroquinate synthase, EC 4.2.3.4
   2-Dehydro-3-deoxy-D-arabino-heptonate 7-phosphate → 3-Dehydroquinate + Phosphate  (cytosol)
   Genes: WP_060932129.1

3. 3-dehydroquinate dehydratase, irreversible, EC 4.2.1.10
   3-Dehydroquinate → 3-Dehydroshikimate + H2O  (cytosol)
   Genes: WP_060931700.1

4. Shikimate dehydrogenase, EC 1.1.1.282
   3-Dehydroshikimate + H+ + NADPH ⇌ NADP+ + Shikimate  (cytosol)
   Genes: WP_060931701.1

5. Shikimate kinase, EC 2.7.1.71
   ATP + Shikimate → ADP + H+ + Shikimate 5-phosphate  (cytosol)
   Genes: WP_060930149.1 or WP_060930317.1

6. 3-phosphoshikimate 1-carboxyvinyltransferase, EC 2.5.1.19
   Phosphoenolpyruvate + Shikimate 5-phosphate ⇌ 5-O-(1-Carboxyvinyl)-3-phosphoshikimate + Phosphate  (cytosol)
   Genes: WP_060931712.1

7. Chorismate synthase, EC 4.2.3.5
   5-O-(1-Carboxyvinyl)-3-phosphoshikimate → Chorismate + Phosphate  (cytosol)
   Genes: WP_060932336.1

8. Anthranilate synthase, EC 4.1.3.27
   Chorismate + L-Glutamine → Anthranilate + L-Glutamate + H+ + Pyruvate  (cytosol)
   Genes: WP_060931103.1 or WP_060932044.1 or (WP_060932043.1 and WP_060932044.1)

9. Anthranilate phosphoribosyltransferase, EC 2.4.2.18
   Anthranilate + 5-Phospho-alpha-D-ribose 1-diphosphate → Diphosphate + N-(5-Phospho-D-ribosyl)anthranilate  (cytosol)
   Genes: WP_060932044.1 or WP_060932045.1

10. Phosphoribosylanthranilate isomerase (irreversible), EC 5.3.1.24
   N-(5-Phospho-D-ribosyl)anthranilate → 1-(2-Carboxyphenylamino)-1-deoxy-D-ribulose 5-phosphate  (cytosol)
   Genes: WP_060932047.1

11. Indole-3-glycerol-phosphate synthase, EC 4.1.1.48
   1-(2-Carboxyphenylamino)-1-deoxy-D-ribulose 5-phosphate + H+ → C'-(3-Indolyl)-glycerol 3-phosphate + CO2 + H2O  (cytosol)
   Genes: WP_060932046.1

12. Tryptophan synthase (indoleglycerol phosphate), EC 4.2.1.20
   C'-(3-Indolyl)-glycerol 3-phosphate + L-Serine → Glyceraldehyde 3-phosphate + H2O + L-Tryptophan  (cytosol)
   Genes: (WP_060931281.1 and WP_060932049.1) or (WP_060932048.1 and WP_060932049.1)

13. Tryptophanase (L-tryptophan), EC 4.1.99.1
   H2O + L-Tryptophan ⇌ Indole + Ammonium + Pyruvate  (cytosol)
   Genes: WP_009446517.1

14. Tryptophan synthase (indole), EC 4.2.1.20
   Indole + L-Serine → H2O + L-Tryptophan  (cytosol)
   Genes: WP_060931281.1 or WP_060932048.1

15. Tryptophan synthase (indoleglycerol phosphate), EC 4.2.1.20
   C'-(3-Indolyl)-glycerol 3-phosphate → Glyceraldehyde 3-phosphate + Indole  (cytosol)
   Genes: WP_060932049.1

16. Phenylalanine transaminase, EC 2.6.1.9
   2-Oxoglutarate + L-Phenylalanine ⇌ L-Glutamate + Phenylpyruvate  (cytosol)
   Genes: WP_060930489.1 or WP_060932191.1

17. Tyrosine transaminase, EC 2.6.1.1, 2.6.1.5, 2.6.1.57
   2-Oxoglutarate + L-Tyrosine ⇌ 3-(4-Hydroxyphenyl)pyruvate + L-Glutamate  (cytosol)
   Genes: WP_060930489.1 or WP_060932191.1

18. Indolepyruvate ferredoxin oxidoreductase (phenylpyvurate)
   CoA + Phenylpyruvate + Ferredoxin (oxidized form 4:2) ⇌ CO2 + H+ + Phenylacetyl-CoA + Ferredoxin (reduced form 4:2)  (cytosol)

19. Chorismate mutase, EC 5.4.99.5
   Chorismate → Prephenate  (cytosol)
   Genes: WP_009446245.1 or WP_060932042.1 or WP_060932182.1

20. Prephenate dehydrogenase, EC 1.3.1.12
   NAD+ + Prephenate → 3-(4-Hydroxyphenyl)pyruvate + CO2 + NADH  (cytosol)
   Genes: WP_060931711.1

21. Prephenate dehydratase, EC 4.2.1.91
   H+ + Prephenate → CO2 + H2O + Phenylpyruvate  (cytosol)
   Genes: WP_060932182.1

22. Indole 3 pyruvate decarboxylase, EC 4.1.1.74
   H+ + Indolepyruvate ⇌ CO2 + Indole 3 acetaldehyde  (cytosol)